Pathway: Metabolic pathways - Streptomyces coeruleorubidus (part 3 of 10)
KEGG pathway scoe01100
Organism: Streptomyces coeruleorubidus (Prokaryotes > Bacteria > Actinomycetota > Streptomyces)
Projected from a reference pathway through KEGG orthologs, so not all of it need apply to this organism.

## Pyrimidine ribonucleotide biosynthesis, UMP => UDP/UTP,CDP/CTP (module M00052, complete in this genome)
Step 2: UDP <=> UTP. ATP + UDP <=> ADP + UTP (R00156, EC 2.7.4.6). Catalysed by nucleoside-diphosphate kinase: CP976_15200.
Step 3: UTP <=> CTP. ATP + UTP + Ammonia <=> ADP + Orthophosphate + CTP (R00571, EC 6.3.4.2). Catalysed by CTP synthase: CP976_10050. Alternatively: ATP + UTP + L-Glutamine + H2O <=> ADP + Orthophosphate + CTP + L-Glutamate (R00573, EC 6.3.4.2). Catalysed by CTP synthase: CP976_10050.
Step 4: CTP <=> CDP. ATP + CDP <=> ADP + CTP (R00570, EC 2.7.4.6). Catalysed by nucleoside-diphosphate kinase: CP976_15200.

## Ectoine biosynthesis, aspartate => ectoine (module M00033, complete in this genome)
Step 1: L-Aspartate <=> 4-Phospho-L-aspartate. Reaction R00480 (CP976_23715), as in step 1 of module M00016.
Step 2: 4-Phospho-L-aspartate <=> L-Aspartate 4-semialdehyde. Reaction R02291 (CP976_15485, CP976_23720), as in step 2 of module M00016.
Step 3: L-Aspartate 4-semialdehyde <=> L-2,4-Diaminobutanoate. L-Glutamate + L-Aspartate 4-semialdehyde <=> 2-Oxoglutarate + L-2,4-Diaminobutanoate (R06977, EC 2.6.1.76). Catalysed by diaminobutyrate-2-oxoglutarate transaminase: ectB (CP976_10595), CP976_31815.
Step 4: L-2,4-Diaminobutanoate <=> N(gamma)-Acetyldiaminobutyrate. L-2,4-Diaminobutanoate + Acetyl-CoA <=> N(gamma)-Acetyldiaminobutyrate + CoA (R06978, EC 2.3.1.178). Catalysed by L-2,4-diaminobutyric acid acetyltransferase: ectA (CP976_10590).
Step 5: N(gamma)-Acetyldiaminobutyrate <=> Ectoine. N(gamma)-Acetyldiaminobutyrate <=> H2O + Ectoine (R06979, EC 4.2.1.108). Catalysed by L-ectoine synthase: CP976_10600.

## NAD biosynthesis, aspartate => quinolinate => NAD (module M00115, complete in this genome)
Step 1: L-Aspartate <=> Iminoaspartate. L-Aspartate + Oxygen <=> Iminoaspartate + Hydrogen peroxide (R00481, EC 1.4.3.16). Catalysed by L-aspartate oxidase: CP976_24480.
Step 2: Iminoaspartate <=> Quinolinate. Quinolinate + 2 H2O + Orthophosphate <=> Iminoaspartate + Glycerone phosphate (R04292, EC 2.5.1.72). Catalysed by quinolinate synthase: nadA (CP976_12490).
Step 3: Quinolinate <=> Nicotinate D-ribonucleotide. Nicotinate D-ribonucleotide + Diphosphate + CO2 <=> Quinolinate + 5-Phospho-alpha-D-ribose 1-diphosphate (R03348, EC 2.4.2.19). Catalysed by nicotinate-nucleotide pyrophosphorylase (carboxylating): CP976_24485.
Step 4: Nicotinate D-ribonucleotide <=> Deamino-NAD+. ATP + Nicotinate D-ribonucleotide <=> Diphosphate + Deamino-NAD+ (R03005, EC 2.7.7.18). Catalysed by nicotinate-nucleotide adenylyltransferase: CP976_15055.
Step 5: Deamino-NAD+ <=> NAD+. ATP + Deamino-NAD+ + L-Glutamine + H2O <=> AMP + Diphosphate + NAD+ + L-Glutamate (R00257, EC 6.3.5.1). Catalysed by NAD+ synthase (glutamine-hydrolysing): CP976_12935.

## Pantothenate biosynthesis, valine/L-aspartate => pantothenate (module M00119, complete in this genome)
Step 1: L-Valine <=> 3-Methyl-2-oxobutanoic acid. Reaction R01214 (CP976_08730, CP976_30495), as in step 5 of module M00019.
Step 2: 3-Methyl-2-oxobutanoic acid <=> 2-Dehydropantoate. 5,10-Methylenetetrahydrofolate + 3-Methyl-2-oxobutanoic acid + H2O <=> Tetrahydrofolate + 2-Dehydropantoate (R01226, EC 2.1.2.11). Catalysed by 3-methyl-2-oxobutanoate hydroxymethyltransferase: panB (CP976_12965).
Step 3: 2-Dehydropantoate <=> (R)-Pantoate. (R)-Pantoate + NADP+ <=> 2-Dehydropantoate + NADPH + H+ (R02472, EC 1.1.1.169). Catalysed by 2-dehydropantoate 2-reductase: CP976_13780, CP976_14330, CP976_36145.
Step 4: New starting compound: L-Aspartate <=> beta-Alanine. L-Aspartate <=> beta-Alanine + CO2 (R00489, EC 4.1.1.11, 4.1.1.15). Catalysed by aspartate 1-decarboxylase: CP976_37795; glutamate decarboxylase: CP976_24285.
Step 5: (R)-Pantoate + beta-Alanine <=> Pantothenate. ATP + (R)-Pantoate + beta-Alanine <=> AMP + Diphosphate + Pantothenate (R02473, EC 6.3.2.1). Catalysed by pantoate--beta-alanine ligase: CP976_24475.

## Coenzyme A biosynthesis, pantothenate => CoA (module M00120, complete in this genome)
Step 1: Pantothenate <=> D-4'-Phosphopantothenate. ATP + Pantothenate <=> ADP + D-4'-Phosphopantothenate (R03018, EC 2.7.1.33). Catalysed by type I pantothenate kinase: CP976_26240; type III pantothenate kinase: CP976_24490.
Step 2: D-4'-Phosphopantothenate <=> (R)-4'-Phosphopantothenoyl-L-cysteine. CTP + D-4'-Phosphopantothenate + L-Cysteine <=> CMP + Diphosphate + (R)-4'-Phosphopantothenoyl-L-cysteine (R04231, EC 6.3.2.5). Catalysed by phosphopantothenoylcysteine decarboxylase / phosphopantothenate---cysteine ligase: coaBC (CP976_08325).
Step 3: (R)-4'-Phosphopantothenoyl-L-cysteine <=> Pantetheine 4'-phosphate. (R)-4'-Phosphopantothenoyl-L-cysteine <=> Pantetheine 4'-phosphate + CO2 (R03269, EC 4.1.1.36). Catalysed by phosphopantothenoylcysteine decarboxylase / phosphopantothenate---cysteine ligase: coaBC.
Step 4: Pantetheine 4'-phosphate <=> Dephospho-CoA. ATP + Pantetheine 4'-phosphate <=> Diphosphate + Dephospho-CoA (R03035, EC 2.7.7.3). Catalysed by pantetheine-phosphate adenylyltransferase: CP976_30795.
Step 5: Dephospho-CoA <=> CoA. ATP + Dephospho-CoA <=> ADP + CoA (R00130, EC 2.7.1.24). Catalysed by dephospho-CoA kinase: CP976_11510.

## Biotin biosynthesis, pimeloyl-ACP/CoA => biotin (module M00123, complete in this genome)
Step 1: Pimeloyl-[acyl-carrier protein] <=> 8-Amino-7-oxononanoate. Pimeloyl-[acyl-carrier protein] + L-Alanine <=> 8-Amino-7-oxononanoate + Acyl-carrier protein + CO2 (R10124, EC 2.3.1.47). Catalysed by 8-amino-7-oxononanoate synthase: CP976_06620.
Step 2: New starting compound: Pimeloyl-CoA <=> 8-Amino-7-oxononanoate. Pimeloyl-CoA + L-Alanine <=> 8-Amino-7-oxononanoate + CoA + CO2 (R03210, EC 2.3.1.47). Catalysed by 8-amino-7-oxononanoate synthase: CP976_06620.
Step 3: 8-Amino-7-oxononanoate <=> 7,8-Diaminononanoate. S-Adenosyl-L-methionine + 8-Amino-7-oxononanoate <=> S-Adenosyl-4-methylthio-2-oxobutanoate + 7,8-Diaminononanoate (R03231, EC 2.6.1.62). Catalysed by adenosylmethionine---8-amino-7-oxononanoate aminotransferase: CP976_06630.
Step 4: 7,8-Diaminononanoate <=> Dethiobiotin. ATP + 7,8-Diaminononanoate + CO2 <=> ADP + Orthophosphate + Dethiobiotin (R03182, EC 6.3.3.3). Catalysed by dethiobiotin synthetase: bioD (CP976_06635).
Step 5: Dethiobiotin <=> Biotin. Dethiobiotin + Sulfur donor + 2 S-Adenosyl-L-methionine + 2 e- + 2 H+ <=> Biotin + 2 L-Methionine + 2 5'-Deoxyadenosine (R01078, EC 2.8.1.6). Catalysed by biotin synthase: bioB (CP976_06625).

## Assimilatory sulfate reduction, sulfate => H2S (module M00176, complete in this genome)
Step 1: Sulfate <=> Adenylyl sulfate. ATP + Sulfate <=> Diphosphate + Adenylyl sulfate (R00529, EC 2.7.7.4). Catalysed by sulfate adenylyltransferase subunit 1: CP976_33870; sulfate adenylyltransferase subunit 2: cysD (CP976_33875).
Step 2: Adenylyl sulfate <=> 3'-Phosphoadenylyl sulfate. ATP + Adenylyl sulfate <=> ADP + 3'-Phosphoadenylyl sulfate (R00509, EC 2.7.1.25). Catalysed by adenylylsulfate kinase: cysC (CP976_33880).
Step 3: 3'-Phosphoadenylyl sulfate <=> Sulfite. Thioredoxin + 3'-Phosphoadenylyl sulfate <=> Thioredoxin disulfide + Sulfite + Adenosine 3',5'-bisphosphate (R02021, EC 1.8.4.8). Catalysed by phosphoadenosine phosphosulfate reductase: CP976_33885.
Step 4: Sulfite <=> Hydrogen sulfide. Hydrogen sulfide + 3 NADP+ + 3 H2O <=> Sulfite + 3 NADPH + 3 H+ (R00858, EC 1.8.1.2). Catalysed by sulfite reductase (NADPH) flavoprotein alpha-component: CP976_32615. Alternatively: Hydrogen sulfide + 6 Oxidized ferredoxin + 3 H2O <=> Sulfite + 6 Reduced ferredoxin + 6 H+ (R00859, EC 1.8.7.1). Catalysed by sulfite reductase (ferredoxin): CP976_33895.

## Deferoxamine biosynthesis, lysine => deferoxamine E/B (module M01053, complete in this genome)
Step 1: L-Lysine <=> Cadaverine. L-Lysine <=> Cadaverine + CO2 (R00462, EC 4.1.1.18). Catalysed by lysine decarboxylase: CP976_16210.
Step 2: Cadaverine <=> N-Hydroxycadaverine. Cadaverine + FADH2 + Oxygen <=> N-Hydroxycadaverine + FAD + H2O (R13598, EC 1.14.13.-). Catalysed by putrescine/cadaverine/1,3-diaminopropane N-hydroxylase: CP976_11640, CP976_16215.
Step 3: N-Hydroxycadaverine <=> N1-Hydroxy-N1-succinylcadaverine. N-Hydroxycadaverine + Succinyl-CoA <=> N1-Hydroxy-N1-succinylcadaverine + CoA (R13599, EC 2.3.1.-). Catalysed by hydroxycadaverine acyltransferase: CP976_16220.
Step 4: N1-Hydroxy-N1-succinylcadaverine <=> Desferrioxamine G1. 3 N1-Hydroxy-N1-succinylcadaverine + ATP <=> Desferrioxamine G1 + Diphosphate + AMP + H2O (R13601, EC 6.3.2.-). Catalysed by desferrioxamine E synthetase: CP976_16225.
Step 5: Desferrioxamine G1 <=> Desferrioxamine E. Desferrioxamine G1 + ATP <=> Desferrioxamine E + Diphosphate + AMP (R13602, EC 2.3.1.-). Catalysed by desferrioxamine E synthetase: CP976_16225.
Step 6: From the product of step 2: N-Hydroxycadaverine <=> N-Hydroxy-N-acetylcadaverine. N-Hydroxycadaverine + Acetyl-CoA <=> N-Hydroxy-N-acetylcadaverine + CoA (R13600). Catalysed by hydroxycadaverine acyltransferase: CP976_16220.
Step 7: N-Hydroxy-N-acetylcadaverine + N1-Hydroxy-N1-succinylcadaverine <=> Deferoxamine. Reaction R13603. No gene is listed for this step.

## GABA (gamma-Aminobutyrate) shunt (module M00027, complete in this genome)
Step 1: L-Glutamate <=> 4-Aminobutanoate. L-Glutamate <=> 4-Aminobutanoate + CO2 (R00261, EC 4.1.1.15). Catalysed by glutamate decarboxylase: CP976_24285.
Step 2: 4-Aminobutanoate <=> Succinate semialdehyde. 4-Aminobutanoate + 2-Oxoglutarate <=> Succinate semialdehyde + L-Glutamate (R01648, EC 2.6.1.19). Catalysed by 4-aminobutyrate aminotransferase: CP976_01695, CP976_35085; 4-aminobutyrate aminotransferase / (S)-3-amino-2-methylpropionate transaminase / 5-aminovalerate transaminase: gabT (CP976_31250).
Step 3: Succinate semialdehyde <=> Succinate. Succinate semialdehyde + NAD+ + H2O <=> Succinate + NADH + H+ (R00713, EC 1.2.1.16). Catalysed by succinate-semialdehyde dehydrogenase / glutarate-semialdehyde dehydrogenase: CP976_01145, CP976_01685, CP976_06400, CP976_26510. Alternatively: Succinate semialdehyde + NADP+ + H2O <=> Succinate + NADPH + H+ (R00714, EC 1.2.1.16, 1.2.1.79). Catalysed by succinate-semialdehyde dehydrogenase / glutarate-semialdehyde dehydrogenase: CP976_01145, CP976_01685, CP976_06400, CP976_26510.

## Methionine degradation (module M00035, complete in this genome)
Step 1: L-Methionine <=> S-Adenosyl-L-methionine. Orthophosphate + Diphosphate + S-Adenosyl-L-methionine <=> ATP + L-Methionine + H2O (R00177, EC 2.5.1.6). Catalysed by S-adenosylmethionine synthetase: CP976_08320.
Step 2: S-Adenosyl-L-methionine <=> S-Adenosyl-L-homocysteine. S-Adenosyl-L-methionine + DNA cytosine <=> S-Adenosyl-L-homocysteine + 5-Methylcytosine in DNA (R04858, EC 2.1.1.37). Catalysed by DNA (cytosine-5)-methyltransferase 1: CP976_07400, CP976_29290.
Step 3: S-Adenosyl-L-homocysteine <=> L-Homocysteine. S-Adenosyl-L-homocysteine + H2O <=> Adenosine + L-Homocysteine (R00192, EC 3.13.2.1). Catalysed by adenosylhomocysteinase: CP976_02460, CP976_17600.
Step 4: L-Serine + L-Homocysteine <=> L-Cystathionine. L-Serine + L-Homocysteine <=> L-Cystathionine + H2O (R01290, EC 4.2.1.22). Catalysed by cystathionine beta-synthase: CP976_18005.

## Adenine ribonucleotide biosynthesis, IMP => ADP,ATP (module M00049, complete in this genome)
Step 1: IMP <=> N6-(1,2-Dicarboxyethyl)-AMP. GTP + IMP + L-Aspartate <=> GDP + Orthophosphate + N6-(1,2-Dicarboxyethyl)-AMP (R01135, EC 6.3.4.4). Catalysed by adenylosuccinate synthase: CP976_23630.
Step 2: N6-(1,2-Dicarboxyethyl)-AMP <=> AMP. N6-(1,2-Dicarboxyethyl)-AMP <=> Fumarate + AMP (R01083, EC 4.3.2.2). Catalysed by adenylosuccinate lyase: CP976_06820.
Step 3: AMP <=> ADP. ATP + AMP <=> 2 ADP (R00127, EC 2.7.4.3). Catalysed by adenylate kinase: CP976_26135.
Step 4: ADP <=> ATP. ATP + NDP <=> ADP + Nucleoside triphosphate (R00331, EC 2.7.4.6). Catalysed by nucleoside-diphosphate kinase: CP976_15200.

## UDP-Glc biosynthesis, Glc => UDP-Glc (module M00549, complete in this genome)
Step 1: alpha-D-Glucose <=> alpha-D-Glucose 6-phosphate. Reaction R01786 (CP976_05060, CP976_12285, CP976_20045, CP976_34910), as in step 1 of module M00001. Alternatively: Reaction R02189 (CP976_27975), as in step 1 of module M00001.
Step 2: alpha-D-Glucose 6-phosphate <=> D-Glucose 1-phosphate. D-Glucose 1-phosphate <=> alpha-D-Glucose 6-phosphate (R00959, EC 5.4.2.2). Catalysed by phosphoglucomutase: CP976_41075.
Step 3: D-Glucose 1-phosphate <=> UDP-glucose. UTP + D-Glucose 1-phosphate <=> Diphosphate + UDP-glucose (R00289, EC 2.7.7.9). Catalysed by UTP--glucose-1-phosphate uridylyltransferase: galU (CP976_18650).

## Glycine cleavage system (module M00621, complete in this genome)
Step 1: Glycine + Lipoylprotein <=> [Protein]-S8-aminomethyldihydrolipoyllysine + CO2 (R03425, EC 1.4.4.2). Catalysed by glycine cleavage system P protein (glycine dehydrogenase): gcvP (CP976_07820).
Step 2: [Protein]-S8-aminomethyldihydrolipoyllysine + Tetrahydrofolate <=> Dihydrolipoylprotein + 5,10-Methylenetetrahydrofolate + Ammonia (R04125, EC 2.1.2.10). Catalysed by glycine cleavage system T protein (aminomethyltransferase): gcvT (CP976_30175).
Step 3: Dihydrolipoylprotein <=> Lipoylprotein. Dihydrolipoylprotein + NAD+ <=> Lipoylprotein + NADH + H+ (R03815, EC 1.8.1.4). Catalysed by dihydrolipoyl dehydrogenase: lpdA.
Step 4: From the substrate of step 2: Glycine + Tetrahydrofolate <=> Ammonia + 5,10-Methylenetetrahydrofolate. Glycine + Tetrahydrofolate + NAD+ <=> 5,10-Methylenetetrahydrofolate + Ammonia + CO2 + NADH + H+ (R01221, EC 1.4.1.27). Catalysed by glycine cleavage system P protein (glycine dehydrogenase): gcvP; dihydrolipoyl dehydrogenase: lpdA; glycine cleavage system T protein (aminomethyltransferase): gcvT; glycine cleavage system H protein: gcvH (CP976_30170).

## Galactose degradation, Leloir pathway, galactose => alpha-D-glucose-1P (module M00632, complete in this genome)
Step 1: D-Galactose <=> alpha-D-Galactose (R10619, EC 5.1.3.3). Catalysed by aldose 1-epimerase: CP976_14060, CP976_23535.
Step 2: alpha-D-Galactose <=> alpha-D-Galactose 1-phosphate. ATP + alpha-D-Galactose <=> ADP + alpha-D-Galactose 1-phosphate (R01092, EC 2.7.1.6). Catalysed by galactokinase: galK (CP976_18350).
Step 3: alpha-D-Galactose 1-phosphate + UDP-glucose <=> UDP-alpha-D-galactose + D-Glucose 1-phosphate. UDP-glucose + alpha-D-Galactose 1-phosphate <=> D-Glucose 1-phosphate + UDP-alpha-D-galactose (R00955, EC 2.7.7.12). Catalysed by UDPglucose--hexose-1-phosphate uridylyltransferase: galT (CP976_18360).
Step 4: UDP-alpha-D-galactose <=> UDP-glucose. UDP-glucose <=> UDP-alpha-D-galactose (R00291, EC 5.1.3.2). Catalysed by UDP-glucose 4-epimerase: galE (CP976_17430), galE (CP976_18355), CP976_24755, galE (CP976_37060).

## Leucine biosynthesis, 2-oxoisovalerate => 2-oxoisocaproate (module M00432, complete in this genome)
Step 1: 3-Methyl-2-oxobutanoic acid + Acetyl-CoA <=> alpha-Isopropylmalate. alpha-Isopropylmalate + CoA <=> Acetyl-CoA + 3-Methyl-2-oxobutanoic acid + H2O (R01213, EC 2.3.3.13). Catalysed by 2-isopropylmalate synthase: leuA (CP976_14740), CP976_30520.
Step 2: alpha-Isopropylmalate => (2R,3S)-3-Isopropylmalate. alpha-Isopropylmalate <=> 2-Isopropylmaleate + H2O (R03968, EC 4.2.1.33). Catalysed by 3-isopropylmalate/(R)-2-methylmalate dehydratase large subunit: leuC (CP976_30700); 3-isopropylmalate/(R)-2-methylmalate dehydratase small subunit: leuD (CP976_30705). Then: (2R,3S)-3-Isopropylmalate <=> 2-Isopropylmaleate + H2O (R04001, EC 4.2.1.33). Catalysed by 3-isopropylmalate/(R)-2-methylmalate dehydratase large subunit: leuC; 3-isopropylmalate/(R)-2-methylmalate dehydratase small subunit: leuD.
Step 3: (2R,3S)-3-Isopropylmalate <=> 4-Methyl-2-oxopentanoate. (2R,3S)-3-Isopropylmalate + NAD+ <=> (2S)-2-Isopropyl-3-oxosuccinate + NADH + H+ (R04426, EC 1.1.1.85). Catalysed by 3-isopropylmalate dehydrogenase: CP976_30490. Then: 4-Methyl-2-oxopentanoate + CO2 <=> (2S)-2-Isopropyl-3-oxosuccinate (R01652). Non-enzymatic.

## dTDP-L-Rha biosynthesis, Glc-1P => dTDP-L-Rha (module M00793, complete in this genome)
Step 1: D-Glucose 1-phosphate <=> dTDP-glucose. dTTP + D-Glucose 1-phosphate <=> Diphosphate + dTDP-glucose (R02328, EC 2.7.7.24). Catalysed by glucose-1-phosphate thymidylyltransferase: CP976_33045, CP976_39290.
Step 2: dTDP-glucose <=> dTDP-4-oxo-6-deoxy-D-glucose. dTDP-glucose <=> dTDP-4-oxo-6-deoxy-D-glucose + H2O (R06513, EC 4.2.1.46). Catalysed by dTDP-glucose 4,6-dehydratase: rfbB (CP976_33040), CP976_34405, rfbB (CP976_39295), CP976_40785.
Step 3: dTDP-4-oxo-6-deoxy-D-glucose <=> dTDP-4-dehydro-beta-L-rhamnose (R06514, EC 5.1.3.13). Catalysed by dTDP-4-dehydrorhamnose 3,5-epimerase: rfbC (CP976_05665), rfbC (CP976_39310).
Step 4: dTDP-4-dehydro-beta-L-rhamnose <=> dTDP-L-rhamnose. dTDP-L-rhamnose + NADP+ <=> dTDP-4-dehydro-beta-L-rhamnose + NADPH + H+ (R02777, EC 1.1.1.133). Catalysed by dTDP-4-dehydrorhamnose reductase: rfbD (CP976_39300).

## Lipoic acid biosynthesis, plants and bacteria, octanoyl-ACP => dihydrolipoyl-E2/H (module M00881, complete in this genome)
Step 1: Octanoyl-[acp] <=> [Lipoyl-carrier protein E2]-N6-octanoyl-L-lysine. Octanoyl-[acp] + Lipoyl-carrier protein E2 <=> [Lipoyl-carrier protein E2]-N6-octanoyl-L-lysine + Acyl-carrier protein (R12427, EC 2.3.1.181). Catalysed by lipoyl(octanoyl) transferase: lipB (CP976_12670).
Step 2: [Lipoyl-carrier protein E2]-N6-octanoyl-L-lysine <=> Enzyme N6-(dihydrolipoyl)lysine. [Lipoyl-carrier protein E2]-N6-octanoyl-L-lysine + [Fe-S] cluster scaffold protein carrying a [4Fe-4S]2+ cluster + 2 S-Adenosyl-L-methionine + 2 Reduced [2Fe-2S] ferredoxin + 8 H+ <=> Enzyme N6-(dihydrolipoyl)lysine + [Fe-S] cluster scaffold protein + 2 Hydrogen sulfide + 4 Fe2+ + 2 L-Methionine + 2 5'-Deoxyadenosine + 2 Oxidized [2Fe-2S] ferredoxin (R12423, EC 2.8.1.8). Catalysed by lipoyl synthase: lipA (CP976_12675).
Step 3: From the substrate of step 1: Octanoyl-[acp] <=> [Glycine cleavage system H]-N6-octanoyl-L-lysine. Octanoyl-[acp] + Glycine cleavage system H <=> [Glycine cleavage system H]-N6-octanoyl-L-lysine + Acyl-carrier protein (R12428, EC 2.3.1.181). Catalysed by lipoyl(octanoyl) transferase: lipB.
Step 4: [Glycine cleavage system H]-N6-octanoyl-L-lysine <=> Dihydrolipoylprotein. [Glycine cleavage system H]-N6-octanoyl-L-lysine + [Fe-S] cluster scaffold protein carrying a [4Fe-4S]2+ cluster + 2 S-Adenosyl-L-methionine + 2 Reduced [2Fe-2S] ferredoxin + 8 H+ <=> Dihydrolipoylprotein + [Fe-S] cluster scaffold protein + 2 Hydrogen sulfide + 4 Fe2+ + 2 L-Methionine + 2 5'-Deoxyadenosine + 2 Oxidized [2Fe-2S] ferredoxin (R12424, EC 2.8.1.8). Catalysed by lipoyl synthase: lipA.

## Proline metabolism (module M00972, complete in this genome)
Step 1: L-Ornithine <=> L-Glutamate 5-semialdehyde. L-Ornithine + 2-Oxoglutarate <=> L-Glutamate 5-semialdehyde + L-Glutamate (R00667, EC 2.6.1.13). Catalysed by ornithine--oxo-acid transaminase: rocD (CP976_06500), CP976_37145.
Step 2: L-Glutamate 5-semialdehyde <=> (S)-1-Pyrroline-5-carboxylate. L-Glutamate 5-semialdehyde <=> (S)-1-Pyrroline-5-carboxylate + H2O (R03314). Non-enzymatic.
Step 3: (S)-1-Pyrroline-5-carboxylate <=> L-Proline. L-Proline + NAD+ <=> (S)-1-Pyrroline-5-carboxylate + NADH + H+ (R01248, EC 1.5.1.2). Catalysed by pyrroline-5-carboxylate reductase: proC (CP976_24690). Alternatively: L-Proline + NADP+ <=> (S)-1-Pyrroline-5-carboxylate + NADPH + H+ (R01251, EC 1.5.1.2). Catalysed by pyrroline-5-carboxylate reductase: proC.
Step 4: L-Proline <=> (S)-1-Pyrroline-5-carboxylate. L-Proline + Quinone <=> (S)-1-Pyrroline-5-carboxylate + Hydroquinone (R01253, EC 1.5.5.2). Catalysed by proline dehydrogenase: CP976_30465.

## Serine biosynthesis, glycerate-3P => serine (module M00020, complete in this genome)
Step 1: 3-Phospho-D-glycerate <=> 3-Phosphonooxypyruvate. 3-Phospho-D-glycerate + NAD+ <=> 3-Phosphonooxypyruvate + NADH + H+ (R01513, EC 1.1.1.95). Catalysed by D-3-phosphoglycerate dehydrogenase / 2-oxoglutarate reductase: CP976_15380, CP976_30420.
Step 2: 3-Phosphonooxypyruvate <=> O-Phospho-L-serine. O-Phospho-L-serine + 2-Oxoglutarate <=> 3-Phosphonooxypyruvate + L-Glutamate (R04173, EC 2.6.1.52). Catalysed by phosphoserine aminotransferase: serC (CP976_19700).
Step 3: O-Phospho-L-serine <=> L-Serine. O-Phospho-L-serine + H2O <=> L-Serine + Orthophosphate (R00582, EC 3.1.3.3). Catalysed by phosphoserine phosphatase: serB (CP976_10240).

## C10-C20 isoprenoid biosynthesis, bacteria (module M00364, complete in this genome)
Step 1: Dimethylallyl diphosphate + Isopentenyl diphosphate <=> Geranyl diphosphate. Dimethylallyl diphosphate + Isopentenyl diphosphate <=> Diphosphate + Geranyl diphosphate (R01658, EC 2.5.1.1). Catalysed by geranylgeranyl diphosphate synthase, type I: CP976_03095, CP976_28885, CP976_37115, CP976_40260, CP976_41285.
Step 2: Geranyl diphosphate + Isopentenyl diphosphate <=> trans,trans-Farnesyl diphosphate. Geranyl diphosphate + Isopentenyl diphosphate <=> Diphosphate + trans,trans-Farnesyl diphosphate (R02003, EC 2.5.1.10). Catalysed by geranylgeranyl diphosphate synthase, type I: CP976_03095, CP976_28885, CP976_37115, CP976_40260, CP976_41285.
Step 3: trans,trans-Farnesyl diphosphate + Isopentenyl diphosphate <=> Geranylgeranyl diphosphate. trans,trans-Farnesyl diphosphate + Isopentenyl diphosphate <=> Diphosphate + Geranylgeranyl diphosphate (R02061, EC 2.5.1.29). Catalysed by geranylgeranyl diphosphate synthase, type I: CP976_03095, CP976_28885, CP976_37115, CP976_40260, CP976_41285.

## Proline biosynthesis, glutamate => proline (module M00015, complete in this genome)
Step 1: L-Glutamate <=> L-Glutamyl 5-phosphate. ATP + L-Glutamate <=> ADP + L-Glutamyl 5-phosphate (R00239, EC 2.7.2.11). Catalysed by glutamate 5-kinase: CP976_15085.
Step 2: L-Glutamyl 5-phosphate <=> L-Glutamate 5-semialdehyde. L-Glutamate 5-semialdehyde + Orthophosphate + NADP+ <=> L-Glutamyl 5-phosphate + NADPH + H+ (R03313, EC 1.2.1.41). Catalysed by glutamate-5-semialdehyde dehydrogenase: CP976_15075.
Step 3: L-Glutamate 5-semialdehyde <=> (S)-1-Pyrroline-5-carboxylate. L-Glutamate 5-semialdehyde <=> (S)-1-Pyrroline-5-carboxylate + H2O (R03314). Non-enzymatic.
Step 4: (S)-1-Pyrroline-5-carboxylate <=> L-Proline. Reaction R01251 (proC), as in step 3 of module M00972.

## Propanoyl-CoA metabolism, propanoyl-CoA => succinyl-CoA (module M00741, complete in this genome)
Step 1: Propanoyl-CoA <=> (S)-Methylmalonyl-CoA. ATP + Propanoyl-CoA + HCO3- <=> ADP + Orthophosphate + (S)-Methylmalonyl-CoA (R01859, EC 6.4.1.3). Catalysed by propionyl-CoA carboxylase beta subunit: CP976_39740; acetyl-CoA/propionyl-CoA/long-chain acyl-CoA carboxylase, biotin carboxylase, biotin carboxyl carrier protein: CP976_27310; propionyl-CoA/long-chain acyl-CoA carboxylase carboxyl transferase subunit: CP976_27335; acyl-CoA carboxylase epsilon subunit: CP976_27330.
Step 2: (S)-Methylmalonyl-CoA <=> (R)-Methylmalonyl-CoA. (R)-Methylmalonyl-CoA <=> (S)-Methylmalonyl-CoA (R02765, EC 5.1.99.1). Catalysed by methylmalonyl-CoA/ethylmalonyl-CoA epimerase: mce (CP976_29640).
Step 3: (R)-Methylmalonyl-CoA <=> Succinyl-CoA (R00833, EC 5.4.99.2). Catalysed by methylmalonyl-CoA mutase: CP976_34565, CP976_34570; methylmalonyl-CoA mutase, N-terminal domain: CP976_27040.

## Betaine biosynthesis, choline => betaine (module M00555, complete in this genome)
Step 1: Choline <=> Betaine aldehyde. Choline + Acceptor <=> Betaine aldehyde + Reduced acceptor (R01025, EC 1.1.99.1). Catalysed by choline dehydrogenase: betA (CP976_02380).
Step 2: Betaine aldehyde <=> Betaine. Betaine aldehyde + NAD+ + H2O <=> Betaine + NADH + 2 H+ (R02565, EC 1.2.1.8). Catalysed by betaine-aldehyde dehydrogenase: CP976_02370, CP976_26765, CP976_31150, CP976_31190, CP976_33330. Alternatively: Betaine aldehyde + NADP+ + H2O <=> Betaine + NADPH + 2 H+ (R02566, EC 1.2.1.8). Catalysed by betaine-aldehyde dehydrogenase: CP976_02370, CP976_26765, CP976_31150, CP976_31190, CP976_33330.

## Pyruvate oxidation, pyruvate => acetyl-CoA (module M00307, complete in this genome)
Step 1: Pyruvate + Thiamin diphosphate => 2-(alpha-Hydroxyethyl)thiamine diphosphate. Pyruvate + Thiamin diphosphate <=> 2-(alpha-Hydroxyethyl)thiamine diphosphate + CO2 (R00014, EC 1.2.4.1, 2.2.1.6). Catalysed by pyruvate dehydrogenase E1 component: aceE (CP976_12620), aceE (CP976_13875); acetolactate synthase I/II/III large subunit: CP976_16140, CP976_30405; acetolactate synthase I/III small subunit: ilvN.
Step 2: 2-(alpha-Hydroxyethyl)thiamine diphosphate + Enzyme N6-(lipoyl)lysine <=> [Dihydrolipoyllysine-residue acetyltransferase] S-acetyldihydrolipoyllysine + Thiamin diphosphate (R03270, EC 1.2.4.1). Catalysed by pyruvate dehydrogenase E1 component: aceE.
Step 3: [Dihydrolipoyllysine-residue acetyltransferase] S-acetyldihydrolipoyllysine => Acetyl-CoA + Enzyme N6-(dihydrolipoyl)lysine. Acetyl-CoA + Enzyme N6-(dihydrolipoyl)lysine <=> CoA + [Dihydrolipoyllysine-residue acetyltransferase] S-acetyldihydrolipoyllysine (R02569, EC 2.3.1.12). Catalysed by pyruvate dehydrogenase E2 component (dihydrolipoyllysine-residue acetyltransferase): CP976_03830, sucB (CP976_12610).
  Alternative to steps 1-3: Pyruvate <=> Acetyl-CoA. Pyruvate + CoA + NAD+ <=> Acetyl-CoA + CO2 + NADH + H+ (R00209, EC 1.2.1.104). Catalysed by pyruvate dehydrogenase E1 component: aceE; dihydrolipoyl dehydrogenase: lpdA; pyruvate dehydrogenase E2 component (dihydrolipoyllysine-residue acetyltransferase): CP976_03830, sucB. Alternatively: 2 Reduced ferredoxin + Acetyl-CoA + CO2 + 2 H+ <=> 2 Oxidized ferredoxin + Pyruvate + CoA (R01196, EC 1.2.7.11). Catalysed by 2-oxoglutarate/2-oxoacid ferredoxin oxidoreductase subunit alpha: CP976_25735; 2-oxoglutarate/2-oxoacid ferredoxin oxidoreductase subunit beta: CP976_25730.
Step 4: Enzyme N6-(dihydrolipoyl)lysine <=> Enzyme N6-(lipoyl)lysine. Reaction R07618 (lpdA), as in step 6 of module M00009.

## Phosphatidylcholine (PC) biosynthesis, PE => PC (module M00091, complete in this genome)
Step 1: Phosphatidylethanolamine <=> Phosphatidyl-N-methylethanolamine. S-Adenosyl-L-methionine + Phosphatidylethanolamine <=> S-Adenosyl-L-homocysteine + Phosphatidyl-N-methylethanolamine (R02056, EC 2.1.1.17). Catalysed by phosphatidylethanolamine/phosphatidyl-N-methylethanolamine N-methyltransferase: CP976_19200, CP976_24095.
Step 2: Phosphatidyl-N-methylethanolamine <=> Phosphatidyl-N-dimethylethanolamine. S-Adenosyl-L-methionine + Phosphatidyl-N-methylethanolamine <=> S-Adenosyl-L-homocysteine + Phosphatidyl-N-dimethylethanolamine (R03424, EC 2.1.1.71). Catalysed by phosphatidylethanolamine/phosphatidyl-N-methylethanolamine N-methyltransferase: CP976_19200, CP976_24095.
Step 3: Phosphatidyl-N-dimethylethanolamine <=> Phosphatidylcholine. S-Adenosyl-L-methionine + Phosphatidyl-N-dimethylethanolamine <=> S-Adenosyl-L-homocysteine + Phosphatidylcholine (R01320, EC 2.1.1.71). Catalysed by phosphatidylethanolamine/phosphatidyl-N-methylethanolamine N-methyltransferase: CP976_19200, CP976_24095.

## Phosphatidylethanolamine (PE) biosynthesis, PA => PS => PE (module M00093, complete in this genome)
Step 1: Phosphatidate <=> CDP-diacylglycerol. CTP + Phosphatidate <=> Diphosphate + CDP-diacylglycerol (R01799, EC 2.7.7.41). Catalysed by phosphatidate cytidylyltransferase: CP976_31025.
Step 2: CDP-diacylglycerol <=> Phosphatidylserine. CDP-diacylglycerol + L-Serine <=> CMP + Phosphatidylserine (R01800, EC 2.7.8.8). Catalysed by CDP-diacylglycerol---serine O-phosphatidyltransferase: pssA (CP976_35245).
Step 3: Phosphatidylserine <=> Phosphatidylethanolamine. Phosphatidylserine <=> Phosphatidylethanolamine + CO2 (R02055, EC 4.1.1.65). Catalysed by phosphatidylserine decarboxylase: CP976_35250.

## GDP-Man biosynthesis, Fru-6P => GDP-Man (module M01000, complete in this genome)
Step 1: D-Fructose 6-phosphate <=> D-Mannose 6-phosphate. D-Mannose 6-phosphate <=> D-Fructose 6-phosphate (R00772, EC 5.3.1.8). Catalysed by mannose-6-phosphate isomerase: manA (CP976_17610), CP976_23280; glucose/mannose-6-phosphate isomerase: CP976_38420.
Step 2: D-Mannose 6-phosphate <=> D-Mannose 1-phosphate (R01818, EC 5.4.2.8). Catalysed by phosphomannomutase: CP976_17625, CP976_27280; mannose-1-phosphate guanylyltransferase / phosphomannomutase: CP976_07870.
Step 3: D-Mannose 1-phosphate <=> GDP-mannose. GTP + D-Mannose 1-phosphate <=> Diphosphate + GDP-mannose (R00885, EC 2.7.7.13). Catalysed by mannose-1-phosphate guanylyltransferase: CP976_17690; mannose-1-phosphate guanylyltransferase / phosphomannomutase: CP976_07870.

## GABA biosynthesis, eukaryotes, putrescine => GABA (module M00135, complete in this genome)
Step 1: Putrescine <=> N-Acetylputrescine. Reaction R01156. No gene is listed for this step.
Step 2: N-Acetylputrescine <=> N4-Acetylaminobutanal. N-Acetylputrescine + H2O + Oxygen <=> N4-Acetylaminobutanal + Ammonia + Hydrogen peroxide (R04025, EC 1.4.3.4). Catalysed by monoamine oxidase: CP976_23000.
Step 3: N4-Acetylaminobutanal <=> 4-Acetamidobutanoate. N4-Acetylaminobutanal + NAD+ + H2O <=> 4-Acetamidobutanoate + NADH + H+ (R05050, EC 1.2.1.3). Catalysed by aldehyde dehydrogenase (NAD+): CP976_03010, CP976_09670, CP976_13565, CP976_24255, CP976_27265.
Step 4: 4-Acetamidobutanoate <=> 4-Aminobutanoate. Reaction R01987. No gene is listed for this step.

## Phosphate acetyltransferase-acetate kinase pathway, acetyl-CoA => acetate (module M00579, complete in this genome)
Step 1: Acetyl-CoA <=> Acetyl phosphate. Acetyl-CoA + Orthophosphate <=> CoA + Acetyl phosphate (R00230, EC 2.3.1.8). Catalysed by phosphate acetyltransferase: CP976_29815.
Step 2: Acetyl phosphate <=> Acetate. ATP + Acetate <=> ADP + Acetyl phosphate (R00315, EC 2.7.2.1). Catalysed by acetate kinase: CP976_29810.

## Cobalamin biosynthesis, anaerobic, uroporphyrinogen III => sirohydrochlorin => cobyrinate a,c-diamide (module M00924, partly present)
Step 1: Uroporphyrinogen III <=> Precorrin 2. Reaction R03194 (cobA, CP976_24800), as in step 6 of module M00846.
Step 2: Precorrin 2 <=> Sirohydrochlorin. Reaction R03947 (cobA), as in step 7 of module M00846.
Step 3: Sirohydrochlorin <=> Cobalt-sirohydrochlorin. Sirohydrochlorin + Cobalt ion <=> Cobalt-sirohydrochlorin + 2 H+ (R05807, EC 4.99.1.3). Catalysed by sirohydrochlorin cobaltochelatase: CP976_10550.
Step 4: Cobalt-sirohydrochlorin <=> Cobalt-factor III. Cobalt-sirohydrochlorin + S-Adenosyl-L-methionine <=> Cobalt-factor III + S-Adenosyl-L-homocysteine (R05808, EC 2.1.1.151). Catalysed by precorrin-2/cobalt-factor-2 C20-methyltransferase: cobI (CP976_10535); precorrin-2 C20-methyltransferase / precorrin-3B C17-methyltransferase: CP976_34775.
Step 5: Cobalt-factor III <=> Cobalt-precorrin 4. S-Adenosyl-L-methionine + Cobalt-factor III + Reduced acceptor <=> S-Adenosyl-L-homocysteine + Cobalt-precorrin 4 + Acceptor (R11580, EC 2.1.1.272). Catalysed by cobalt-precorrin 5A hydrolase / cobalt-factor III methyltransferase / precorrin-3B C17-methyltransferase: cobJ (CP976_10545).
Step 6: Cobalt-precorrin 4 <=> Cobalt-precorrin 5A. Cobalt-precorrin 4 + S-Adenosyl-L-methionine <=> Cobalt-precorrin 5A + S-Adenosyl-L-homocysteine (R05810, EC 2.1.1.271). Catalysed by precorrin-4/cobalt-precorrin-4 C11-methyltransferase: cobM (CP976_10540), cobM (CP976_34760).
Step 7: Cobalt-precorrin 5A <=> Cobalt-precorrin 5B. Cobalt-precorrin 5A + H2O <=> Cobalt-precorrin 5B + Acetaldehyde (R07772, EC 3.7.1.12). Catalysed by cobalt-precorrin 5A hydrolase / cobalt-factor III methyltransferase / precorrin-3B C17-methyltransferase: cobJ.
Step 8: Cobalt-precorrin 5B <=> Cobalt-precorrin 6. Cobalt-precorrin 5B + S-Adenosyl-L-methionine <=> Cobalt-precorrin 6 + S-Adenosyl-L-homocysteine (R07773, EC 2.1.1.195). Catalysed by cobalt-precorrin-5B (C1)-methyltransferase: CP976_34765.
